iNV706 (SophiaSantos/DesignOptimizationMicrobialCommunities): Arginine and proline metabolism
Organism: an organism or community that the file does not name
8 reactions.
The model file names no subsystems; reactions are grouped by the subsystem or pathway that their identifiers have in BiGG, VMH, KEGG or MetaCyc, so a group may be only a fragment of its pathway.

1. Succinate-semialdehyde dehydrogenase (NADP), EC 1.2.1.16, 1.2.1.79
   NADP+ + H2O + Succinic semialdehyde -> 2 H+ + NADPH + Succinate  (cytosol)

2. Succinate-semialdehyde dehydrogenase (NAD), EC 1.2.1.16, 1.2.1.24
   NAD+ + H2O + Succinic semialdehyde -> 2 H+ + NADH + Succinate  (cytosol)

3. Methylthioadenosine nucleosidase, EC 3.2.2.16, 3.2.2.9
   H2O + 5-Methylthioadenosine <-> Adenine + 5-Methylthio-D-ribose  (cytosol)

4. Carbamoyl-phosphate synthase (glutamine-hydrolysing), EC 6.3.5.5
   L-Glutamine + 2 ATP C10H12N5O13P3 + H2O + Bicarbonate -> L-Glutamate + 2 H+ + Phosphate + 2 ADP C10H12N5O10P2 + Carbamoyl phosphate  (cytosol)

5. Ornithine carbamoyltransferase, EC 2.1.3.3
   L Ornithine C5H13N2O2 + Carbamoyl phosphate <-> H+ + L-Citrulline + Phosphate  (cytosol)

6. Glutamate 5-kinase, EC 2.7.2.11
   L-Glutamate + ATP C10H12N5O13P3 -> L-Glutamate 5-phosphate + ADP C10H12N5O10P2  (cytosol)

7. Glutamate-5-semialdehyde dehydrogenase, EC 1.2.1.41
   L-Glutamate 5-phosphate + H+ + NADPH -> NADP+ + L-Glutamate 5-semialdehyde + Phosphate  (cytosol)

8. L-glutamate 5-semialdehyde dehydratase (spontaneous)
   L-Glutamate 5-semialdehyde <-> H+ + 1-Pyrroline-5-carboxylate + H2O  (cytosol)